Path2Models BMID000000140723: Citrate cycle (TCA cycle)
Organism: Salmonella dublin (strain CT_02021853)
26 reactions and 63 genes.
The model assigns no subsystems; reactions are grouped by the KEGG pathway of their KEGG reaction, so a group may be only a fragment of its pathway. Arrows are two-way because the pipeline did not curate directions.

1. oxalosuccinate carboxy-lyase (2-oxoglutarate-forming), EC 1.1.1.41, 1.1.1.42, 4.1.1.-
   H(+) + oxalatosuccinate(3-) <-> CO(2) + 2-oxoglutarate  (intracellular)
   Genes: SeD_A2128 or MetaCyc_GH9O_2273_MONOMER

2. R00621, EC 1.2.4.2
   2 H(+) + 2-oxoglutarate + Thiamine diphosphate <-> CO(2) + 3-Carboxy-1-hydroxypropyl-ThPP  (intracellular)
   Genes: SeD_A0830 or SeD_A0167 or SeD_A0831

3. R03316, EC 1.2.4.2
   [Dihydrolipoyllysine-residue succinyltransferase] S-succinyldihydrolipoyllysine + Thiamine diphosphate <-> 3-Carboxy-1-hydroxypropyl-ThPP + Enzyme N6-(lipoyl)lysine  (intracellular)
   Genes: SeD_A0830 or SeD_A0167 or SeD_A0831

4. R03270, EC 1.2.4.1
   H(+) + [Dihydrolipoyllysine-residue acetyltransferase] S-acetyldihydrolipoyllysine + Thiamine diphosphate <-> 2-Hydroxyethyl-ThPP + Enzyme N6-(lipoyl)lysine  (intracellular)
   Genes: SeD_A0165 or SeD_A0166 or SeD_A0167

5. pyruvate:thiamin diphosphate acetaldehydetransferase (decarboxylating), EC 1.2.4.1, 2.2.1.6, 4.1.1.1
   H(+) + H(+) + pyruvate + Thiamine diphosphate <-> CO(2) + 2-Hydroxyethyl-ThPP  (intracellular)
   Genes: SeD_A0165 or SeD_A0125 or SeD_A0126 or SeD_A4184 or SeD_A4185 or SeD_A4291 or SeD_A4292 or SeD_A0166 or SeD_A0167 or MetaCyc_GH9O_188_MONOMER or MetaCyc_GH9O_2586_MONOMER

6. ATP:oxaloacetate carboxy-lyase (transphosphorylating;phosphoenolpyruvate-forming), EC 4.1.1.49
   CO(2) + ADP + phosphoenolpyruvate <-> ATP + oxaloacetate  (intracellular)
   Genes: SeD_A3869 or SeD_A4524 or MetaCyc_GH9O_4345_MONOMER or MetaCyc_GH9O_5094_MONOMER

7. acetyl-CoA:oxaloacetate C-acetyltransferase (thioester-hydrolysing), EC 2.3.3.1, 2.3.3.3, 4.1.3.7
   H2O + acetyl-CoA(4-) + oxaloacetate <-> H(+) + CoA + citrate  (intracellular)
   Genes: SeD_A0825 or SeD_A0064 or SeD_A0065 or SeD_A0066 or SeD_A0721 or SeD_A0722 or SeD_A0723 or SeD_A3464 or MetaCyc_GH9O_2799_MONOMER

8. citrate hydro-lyase (cis-aconitate-forming), EC 4.2.1.3, 4.2.1.4
   H2O + cis-aconitate(3-) <-> citrate  (intracellular)
   Genes: SeD_A0172 or SeD_A1618 or MetaCyc_GH9O_196_MONOMER or MetaCyc_GH9O_1536_MONOMER

9. acetyl-CoA:oxaloacetate C-acetyltransferase [(pro-S)-carboxymethyl-forming, ADP-phosphorylating], EC 2.3.3.8, 4.1.3.6
   CoA + citrate + ATP <-> acetyl-CoA(4-) + oxaloacetate + ADP + phosphate  (intracellular)
   Genes: SeD_A0825 or SeD_A0064 or SeD_A0065 or SeD_A0066 or SeD_A0721 or SeD_A0722 or SeD_A0723 or SeD_A3464

10. acetyl-CoA:enzyme N6-(dihydrolipoyl)lysine S-acetyltransferase, EC 2.3.1.12
   dihydrolipoylprotein + acetyl-CoA(4-) <-> CoA + [Dihydrolipoyllysine-residue acetyltransferase] S-acetyldihydrolipoyllysine  (intracellular)
   Genes: SeD_A0166 or SeD_A0165 or SeD_A0167

11. pyruvate:ferredoxin 2-oxidoreductase (CoA-acetylating), EC 1.2.7.-, 1.2.7.1
   H(+) + CO(2) + reduced ferredoxin + acetyl-CoA(4-) <-> CoA + oxidized ferredoxin + pyruvate  (intracellular)
   Genes: SeD_A0165 or SeD_A0166 or SeD_A0167 or SeD_A0944 or SeD_A1037 or SeD_A3599 or SeD_A4519 or SeD_A1688

12. 2-oxoglutarate:ferredoxin oxidoreductase (decarboxylating), EC 1.2.7.3
   2 H(+) + CO(2) + 2 reduced ferredoxin + succinyl-CoA(5-) <-> CoA + 2 oxidized ferredoxin + 2-oxoglutarate  (intracellular)
   Genes: SeD_A0167 or SeD_A0830 or SeD_A0831

13. Isocitrate:NAD+ oxidoreductase (decarboxylating), EC 1.1.1.286, 1.1.1.41
   NAD(+) + isocitrate(3-) <-> NADH(2-) + CO(2) + 2-oxoglutarate  (intracellular)
   Genes: SeD_A2128

14. GTP:oxaloacetate carboxy-lyase (adding GTP;phosphoenolpyruvate-forming), EC 4.1.1.32
   H(+) + oxaloacetate + GTP <-> CO(2) + GDP(2-) + phosphoenolpyruvate  (intracellular)
   Genes: SeD_A3869 or SeD_A4524 or MetaCyc_GH9O_4345_MONOMER or MetaCyc_GH9O_5094_MONOMER

15. ITP:oxaloacetate carboxy-lyase (adding ITP; phosphoenolpyruvate-forming), EC 4.1.1.32, 4.1.1.49
   H(+) + CO(2) + phosphoenolpyruvate + IDP <-> ITP(3-) + oxaloacetate  (intracellular)
   Genes: SeD_A3869 or SeD_A4524

16. Succinate:CoA ligase (IDP-forming), EC 6.2.1.4
   H(+) + phosphate + IDP + succinyl-CoA(5-) <-> CoA + succinate(2-) + ITP(3-)  (intracellular)
   Genes: SeD_A0832 or SeD_A0833

17. Succinate:CoA ligase (ADP-forming), EC 6.2.1.4, 6.2.1.5
   ADP + phosphate + succinyl-CoA(5-) <-> CoA + succinate(2-) + ATP  (intracellular)
   Genes: SeD_A0832 or SeD_A0833

18. Succinate:CoA ligase (GDP-forming), EC 6.2.1.4
   H(+) + CoA + succinate(2-) + GTP <-> GDP(2-) + phosphate + succinyl-CoA(5-)  (intracellular)
   Genes: SeD_A0832 or SeD_A0833

19. succinyl-CoA:enzyme N6-(dihydrolipoyl)lysine S-succinyltransferase, EC 2.3.1.61
   dihydrolipoylprotein + succinyl-CoA(5-) <-> CoA + [Dihydrolipoyllysine-residue succinyltransferase] S-succinyldihydrolipoyllysine  (intracellular)
   Genes: SeD_A0831 or SeD_A0167 or SeD_A0830

20. Succinate:ubiquinone oxidoreductase, EC 1.3.5.1
   succinate(2-) + Ubiquinone <-> Ubiquinol + fumarate(2-)  (intracellular)
   Genes: SeD_A0826 or SeD_A0827 or SeD_A0828 or SeD_A0829 or SeD_A4737 or SeD_A4738 or SeD_A4739 or SeD_A4740

21. (S)-malate hydro-lyase (fumarate-forming), EC 4.2.1.2
   H2O + fumarate(2-) <-> (S)-malate  (intracellular)
   Genes: SeD_A0856 or SeD_A0857 or SeD_A1874 or SeD_A1875 or SeD_A4695 or MetaCyc_GH9O_1847_MONOMER or MetaCyc_GH9O_2758_MONOMER

22. (S)-malate:NAD+ oxidoreductase, EC 1.1.1.299, 1.1.1.37, 1.1.1.38
   H(+) + NADH(2-) + oxaloacetate <-> NAD(+) + (S)-malate  (intracellular)
   Genes: SeD_A3719

23. enzyme N6-(dihydrolipoyl)lysine:NAD+ oxidoreductase, EC 1.8.1.4
   H(+) + NADH(2-) + Enzyme N6-(lipoyl)lysine <-> dihydrolipoylprotein + NAD(+)  (intracellular)
   Genes: SeD_A0167 or SeD_A0830 or SeD_A0831 or SeD_A0165 or SeD_A0166

24. Pyruvate:carbon-dioxide ligase (ADP-forming), EC 6.4.1.1
   pyruvate + ATP + bicarbonate <-> H(+) + oxaloacetate + ADP + phosphate  (intracellular)
   Genes: SeD_A0059 or SeD_A0060 or SeD_A0061 or SeD_A0861 or SeD_A0862 or SeD_A3711 or SeD_A3712 or SeD_A3713

25. Isocitrate:NADP+ oxidoreductase, EC 1.1.1.42
   H(+) + oxalatosuccinate(3-) + NADPH <-> NADP(+) + isocitrate(3-)  (intracellular)
   Genes: SeD_A2128

26. isocitrate hydro-lyase (cis-aconitate-forming), EC 4.2.1.3
   H2O + cis-aconitate(3-) <-> isocitrate(3-)  (intracellular)
   Genes: SeD_A0172 or SeD_A1618

Genes: SeD_A0165, SeD_A0125, SeD_A0126, SeD_A4184, SeD_A4185, SeD_A4291, SeD_A4292, SeD_A0166, SeD_A0167, MetaCyc_GH9O_188_MONOMER, MetaCyc_GH9O_2586_MONOMER, SeD_A0830, SeD_A0831, SeD_A3869, SeD_A4524, MetaCyc_GH9O_4345_MONOMER, MetaCyc_GH9O_5094_MONOMER, SeD_A0832, SeD_A0833, SeD_A2128, MetaCyc_GH9O_2273_MONOMER, SeD_A0856, SeD_A0857, SeD_A1874, SeD_A1875, SeD_A4695, MetaCyc_GH9O_1847_MONOMER, MetaCyc_GH9O_2758_MONOMER, SeD_A0172, SeD_A1618, MetaCyc_GH9O_196_MONOMER, MetaCyc_GH9O_1536_MONOMER, SeD_A0825, SeD_A0064, SeD_A0065, SeD_A0066, SeD_A0721, SeD_A0722, SeD_A0723, SeD_A3464, MetaCyc_GH9O_2799_MONOMER, SeD_A3719, SeD_A0944, SeD_A1037, SeD_A3599, SeD_A4519, SeD_A1688, SeD_A0059, SeD_A0060, SeD_A0061, SeD_A0861, SeD_A0862, SeD_A3711, SeD_A3712, SeD_A3713, SeD_A0826, SeD_A0827, SeD_A0828, SeD_A0829, SeD_A4737, SeD_A4738, SeD_A4739, SeD_A4740